One subsystem of 262209.27 (emmamglass/ProbioticsAndWomensHealth), a genome-scale metabolic model of Janibacter melonis: 4 reactions and 2 genes.
The model file names no subsystems; reactions are grouped by the subsystem or pathway that their identifiers have in BiGG, VMH, KEGG or MetaCyc, so a group may be only a fragment of its pathway.
The model names genes by KEGG entries, such as masy:DPH57_08340. These are probably homologs, not this organism's own genes.

1. 5,6-EET hydrolase, EC 3.3.2.10
   5,6-DHET => 5,6-EET + H2O  (cytosol)
   Genes: masy:DPH57_08340 or haa:A5892_09075

2. 11,12-EET hydrolase, EC 3.3.2.10
   11,12-DHET => 11,12-EET + H2O  (cytosol)
   Genes: masy:DPH57_08340 or haa:A5892_09075

3. 8,9-EET hydrolase, EC 3.3.2.10
   8,9-DHET => 8,9-EET + H2O  (cytosol)
   Genes: masy:DPH57_08340 or haa:A5892_09075

4. 14,15-EET hydrolase, EC 3.3.2.10
   14,15-DHET => 14,15-EET + H2O  (cytosol)
   Genes: masy:DPH57_08340 or haa:A5892_09075

Genes: masy:DPH57_08340, haa:A5892_09075

Subsystem: Arachidonic acid metabolism